One subsystem of SRR9222405.asm1 (Gibbons-Lab/2021_microbiome_course_data), a genome-scale metabolic model of an organism or community that the file does not name: 48 reactions and 42 genes.
The model file names no subsystems; reactions are grouped by the subsystem or pathway that their identifiers have in BiGG, VMH, KEGG or MetaCyc, so a group may be only a fragment of its pathway.

1. L arabinitol transport via passive diffusion
   L Arabinitol [extracellular space] ⇌ L Arabinitol [cytosol]
   MetaNetX MNXR95190

2. Acetaldehyde reversible transport
   Acetaldehyde [extracellular space] ⇌ Acetaldehyde [cytosol]
   Genes: none (spontaneous)
   MetaNetX MNXR95212

3. L alanine reversible transport via proton symport
   L-Alanine [extracellular space] + H+ [extracellular space] → L-Alanine [cytosol] + H+ [cytosol]
   Genes: k141_350_64 or k141_434_35
   Rhea 29443, 29444; MetaNetX MNXR95704

4. Alanine-Sodium symporter
   L-Alanine [extracellular space] + Sodium [extracellular space] → L-Alanine [cytosol] + Sodium [cytosol]
   Genes: k141_131_8 or k141_350_55 or k141_350_64 or k141_434_35 or k141_473_17
   Rhea 29283, 29284; MetaNetX MNXR95692

5. D arabinose reversible transport
   D Arabinose [extracellular space] ⇌ D Arabinose [cytosol]
   MetaNetX MNXR95912

6. L arganine reversible transport via proton symport
   L-Arginine [extracellular space] + H+ [extracellular space] → L-Arginine [cytosol] + H+ [cytosol]
   Genes: k141_526_280
   MetaNetX MNXR95953

7. ARGtiDF
   L-Arginine [extracellular space] ⇌ L-Arginine [cytosol]
   Genes: k141_131_8
   Rhea 32143, 32144; MetaNetX MNXR95951

8. L-asparagine transport in via sodium symport
   L-Asparagine [extracellular space] + Sodium [extracellular space] → L-Asparagine [cytosol] + Sodium [cytosol]
   Genes: k141_350_55
   MetaNetX MNXR96057

9. Benzoate transport (diffusion)
   Benzoate [extracellular space] ⇌ Benzoate [cytosol]
   Genes: none (spontaneous)
   Rhea 32811, 32812; MetaNetX MNXR96370

10. CAATPS
   ATP [cytosol] + 2 Calcium [cytosol] + H2O [cytosol] → ADP [cytosol] + 2 Calcium [extracellular space] + H+ [extracellular space] + Phosphate [cytosol]
   Genes: k141_193_200 or k141_614_38
   MetaNetX MNXR96438

11. CO2 transporter via diffusion
   CO2 [extracellular space] ⇌ CO2 [cytosol]
   Genes: k141_623_35 (can also be spontaneous)
   MetaNetX MNXR96810

12. Cytidine transport in via sodium symport
   Cytidine [extracellular space] + Sodium [extracellular space] → Cytidine [cytosol] + Sodium [cytosol]
   Genes: k141_422_13 or k141_623_24
   MetaNetX MNXR97045

13. Deoxyadenosine transport in via proton symport
   Deoxyadenosine [extracellular space] + H+ [extracellular space] → Deoxyadenosine [cytosol] + H+ [cytosol]
   Genes: k141_422_13
   Rhea 29979, 29980; MetaNetX MNXR97080

14. Deoxycytidine transport in via proton symport
   Deoxycytidine [extracellular space] + H+ [extracellular space] → Deoxycytidine [cytosol] + H+ [cytosol]
   Genes: k141_422_13 or k141_623_24
   Rhea 29975, 29976; MetaNetX MNXR97209

15. Deoxyguanosine transport in via proton symport
   Deoxyguanosine [extracellular space] + H+ [extracellular space] → Deoxyguanosine [cytosol] + H+ [cytosol]
   Genes: k141_422_13
   MetaNetX MNXR97325

16. Deoxyinosine transport in via proton symport
   Deoxyinosine [extracellular space] + H+ [extracellular space] → Deoxyinosine [cytosol] + H+ [cytosol]
   Genes: k141_422_13
   Rhea 29971, 29972; MetaNetX MNXR97465

17. Deoxyribose transport via ABC system
   ATP [cytosol] + Deoxyribose [extracellular space] + H2O [cytosol] → ADP [cytosol] + Deoxyribose [cytosol] + H+ [cytosol] + Phosphate [cytosol]
   Genes: k141_15_18
   MetaNetX MNXR97782

18. Deoxyuridine transport in via proton symport
   Deoxyuridine [extracellular space] + H+ [extracellular space] → Deoxyuridine [cytosol] + H+ [cytosol]
   Genes: k141_422_13
   Rhea 29967, 29968; MetaNetX MNXR97820

19. Iron  II  transport
   Fe2+ [extracellular space] → Fe2+ [cytosol]
   Genes: k141_166_55 or k141_202_4 or k141_398_40 or k141_526_335 or k141_541_40 or k141_63_15
   Rhea 28486, 28487; MetaNetX MNXR99505

20. D-glucose transport in via proton symport
   D-Glucose [extracellular space] + H+ [extracellular space] → D-Glucose [cytosol] + H+ [cytosol]
   Genes: k141_30_18 or k141_398_17
   MetaNetX MNXR100238

21. Glyceraldehyde facilitated diffusion
   D-Glyceraldehyde [extracellular space] ⇌ D-Glyceraldehyde [cytosol]
   Genes: k141_623_35
   MetaNetX MNXR100311

22. Glycerol transport via channel
   Glycerol [cytosol] ⇌ Glycerol [extracellular space]
   Genes: k141_623_35
   Rhea 29675, 29676; MetaNetX MNXR100343

23. Glycine reversible transport via proton symport
   Glycine [extracellular space] + H+ [extracellular space] → Glycine [cytosol] + H+ [cytosol]
   Genes: k141_350_64
   Rhea 28899, 28900; MetaNetX MNXR100368

24. Glycine transport via sodium symport
   Glycine [extracellular space] + Sodium [extracellular space] → Glycine [cytosol] + Sodium [cytosol]
   Genes: k141_350_55 or k141_473_17
   MetaNetX MNXR100351

25. Guanine transport
   Guanine [extracellular space] ⇌ Guanine [cytosol]
   Genes: k141_473_60
   MetaNetX MNXR100465

26. Guanine reversible transport via proton symport
   Guanine [extracellular space] + H+ [extracellular space] → Guanine [cytosol] + H+ [cytosol]
   Genes: k141_618_17
   MetaNetX MNXR100466

27. H2O transport via diffusion
   H2O [extracellular space] ⇌ H2O [cytosol]
   Genes: k141_30_18 or k141_618_28 or k141_623_35 (can also be spontaneous)
   Rhea 29667, 29668; MetaNetX MNXR98641

28. Hypoxanthine reversible transport via proton symport
   H+ [extracellular space] + Hypoxanthine [extracellular space] → H+ [cytosol] + Hypoxanthine [cytosol]
   Genes: k141_618_17
   MetaNetX MNXR100748

29. Potassium reversible transport  via proton symport
   H+ [extracellular space] + Potassium [extracellular space] → H+ [cytosol] + Potassium [cytosol]
   Genes: k141_107_1 or k141_452_72
   Rhea 28490, 28491; MetaNetX MNXR100951

30. Lactose transport via proton symport
   H+ [extracellular space] + Lactose [extracellular space] → H+ [cytosol] + Lactose [cytosol]
   Rhea 28867, 28868; MetaNetX MNXR101025

31. LYStiDF
   L-Lysine [extracellular space] ⇌ L-Lysine [cytosol]
   Genes: k141_131_8
   MetaNetX MNXR101269

32. D mannose transport in via proton symport
   H+ [extracellular space] + D-Mannose [extracellular space] → H+ [cytosol] + D-Mannose [cytosol]
   Genes: k141_452_68 or k141_64_10
   MetaNetX MNXR101403

33. Sodium transport (uniport)
   Sodium [extracellular space] → Sodium [cytosol]
   Genes: k141_30_18 or k141_324_210 or k141_618_28
   Rhea 34963, 34964; MetaNetX MNXR101804

34. Sodium proton antiporter  HNA is 11
   H+ [extracellular space] + Sodium [cytosol] → H+ [cytosol] + Sodium [extracellular space]
   Genes: k141_215_91 or k141_223_8 or k141_324_210 or k141_414_16 or k141_568_3 or k141_86_19 or k141_86_20
   Rhea 29419, 29420; MetaNetX MNXR101803

35. NO transport (diffusion)
   Nitric oxide [extracellular space] ⇌ Nitric oxide [cytosol]
   MetaNetX MNXR101998

36. Octadecenoate  n C181  transport in via uniport
   Octadecenoate (n-C18:1) [extracellular space] ⇌ Octadecenoate (n-C18:1) [cytosol]
   Rhea 33655, 33656; MetaNetX MNXR99110

37. Ornithine transport via diffusion
   Ornithine [extracellular space] ⇌ Ornithine [cytosol]
   Genes: k141_131_8
   MetaNetX MNXR102223

38. Heme transport
   Protoheme [extracellular space] ⇌ Protoheme [cytosol]
   MetaNetX MNXR102625

39. Phosphate reversible transport via symport
   H+ [extracellular space] + Phosphate [extracellular space] → H+ [cytosol] + Phosphate [cytosol]
   Genes: k141_426_11
   Rhea 29939, 29940; MetaNetX MNXR102872

40. L proline reversible transport via proton symport
   H+ [extracellular space] + L-Proline [extracellular space] → H+ [cytosol] + L-Proline [cytosol]
   Genes: k141_177_10 or k141_30_18 or k141_600_20 or k141_618_28
   Rhea 28963, 28964; MetaNetX MNXR103211

41. Na+/Proline-L symporter
   Sodium [extracellular space] + L-Proline [extracellular space] → Sodium [cytosol] + L-Proline [cytosol]
   Genes: k141_618_28
   Rhea 28967, 28968; MetaNetX MNXR103197

42. Succinate transport via proton symport
   H+ [extracellular space] + Succinate [extracellular space] → H+ [cytosol] + Succinate [cytosol]
   Genes: k141_193_477
   MetaNetX MNXR104622

43. Thymidine transport in via sodium symport
   Sodium [extracellular space] + Thymidine [extracellular space] → Sodium [cytosol] + Thymidine [cytosol]
   Genes: k141_422_13 or k141_623_24
   MetaNetX MNXR104819

44. Thymine reversible transport via facilated diffusion
   Thymine [extracellular space] ⇌ Thymine [cytosol]
   Genes: k141_473_60
   MetaNetX MNXR104853

45. Uracil transport via facilated diffusion
   Uracil [extracellular space] ⇌ Uracil [cytosol]
   Genes: k141_309_19 or k141_473_60
   Rhea 27318, 27319; MetaNetX MNXR105147

46. Urea transport via facilitate diffusion
   Urea [extracellular space] ⇌ Urea [cytosol]
   Genes: k141_30_18 or k141_618_28 or k141_623_35
   Rhea 32799, 32800; MetaNetX MNXR105156

47. Uridine transport in via proton symport
   H+ [extracellular space] + Uridine [extracellular space] → H+ [cytosol] + Uridine [cytosol]
   Genes: k141_422_13 or k141_623_24
   Rhea 29951, 29952; MetaNetX MNXR105166

48. D xylose reversible transport
   D-Xylose [extracellular space] ⇌ D-Xylose [cytosol]
   Genes: k141_152_82 or k141_398_64 or k141_422_1
   MetaNetX MNXR105270

Subsystem: Transport, extracellular